# Cardiolipin Biosynthesis CL(i-12:0/14:0/18:0/18:0) (SMP0675753)

Organism: Rattus norvegicus
Category: Metabolite Pathway / Metabolic
Propagated by homology from SMP0230982

## Summary
Cardiolipin (CL) is an important component of the inner mitochondrial membrane where it constitutes about 20% of the total lipid composition. It is essential for the optimal function of numerous enzymes that are involved in mitochondrial energy metabolism (Wikipedia). Cardiolipin biosynthesis occurs mainly in the mitochondria, but there also exists an alternative synthesis route for CDP-diacylglycerol that takes place in the endoplasmic reticulum. This second route may supplement this pathway. All membrane-localized enzymes are coloured dark green in the image. First, dihydroxyacetone phosphate (or glycerone phosphate) from glycolysis is used by the cytosolic enzyme glycerol-3-phosphate dehydrogenase [NAD(+)] to synthesize sn-glycerol 3-phosphate. Second, the mitochondrial outer membrane enzyme glycerol-3-phosphate acyltransferase esterifies an acyl-group to the sn-1 position of sn-glycerol 3-phosphate to form 1-acyl-sn-glycerol 3-phosphate (lysophosphatidic acid or LPA). Third, the enzyme 1-acyl-sn-glycerol-3-phosphate acyltransferase converts LPA into phosphatidic acid (PA or 1,2-diacyl-sn-glycerol 3-phosphate) by esterifying an acyl-group to the sn-2 position of the glycerol backbone. PA is then transferred to the inner mitochondrial membrane to continue cardiolipin synthesis. Fourth, magnesium-dependent phosphatidate cytidylyltransferase catalyzes the conversion of PA into CDP-diacylglycerol. Fifth, CDP-diacylglycerol--glycerol-3-phosphate 3-phosphatidyltransferase synthesizes phosphatidylglycerophosphate (PGP). Sixth, phosphatidylglycerophosphatase and protein-tyrosine phosphatase dephosphorylates PGP to form phosphatidylglycerol (PG). Last, cardiolipin synthase catalyzes the synthesis of cardiolipin by transferring a phosphatidyl group from a second CDP-diacylglycerol to PG. It requires a divalent metal cation cofactor.

## References
PMID 15057822, PMID 22673903, PMID 15489334, PMID 15632090